ROS detoxification in Escherichia coli O157 str NCCP15739
Subsystem of AGORA2 Escherichia coli O157 str NCCP15739, a genome-scale metabolic model of Escherichia coli O157 str NCCP15739, version 2.01. It holds 3 reactions and 8 genes.

1. Superoxide Dismutase, EC 1.15.1.1
   2 H+ + 2 superoxide → Hydrogen peroxide + O2  (cytosol)
   Genes: D809_RS0118100 or D809_RS0107720 or (D809_RS0127395 or D809_RS0107670)

2. hydrogen peroxide reductase (thioredoxin), EC 1.11.1.7
   Hydrogen peroxide + Reduced thioredoxin → 2 H2O + Oxidized thioredoxin  (cytosol)
   Genes: D809_RS0118505

3. Hydrogen-Peroxide:Hydrogen-Peroxide Oxidoreductase Ec:1.11.1.6
   2 Hydrogen peroxide → 2 H2O + O2  (cytosol)
   Genes: D809_RS0121845 or D809_RS0126745 or D809_RS0108115

Genes: D809_RS0118100, D809_RS0107720, D809_RS0127395, D809_RS0107670, D809_RS0118505, D809_RS0121845, D809_RS0126745, D809_RS0108115